Cell Envelope Biosynthesis in an organism or community that the file does not name
Subsystem of bin25.mdl (vicru93/Community-scale-metabolic-modelling-in-AD), a genome-scale metabolic model of an organism or community that the file does not name. It holds 6 reactions and 6 genes.
The model file names no subsystems; reactions are grouped by the subsystem or pathway that their identifiers have in BiGG, VMH, KEGG or MetaCyc, so a group may be only a fragment of its pathway.

1. acyl-[acyl-carrier-protein] synthetase  (n-C16:1) (rxn08017_c0), EC 6.2.1.20
   ATP + ACP + hexadecenoate -> PPi + AMP + 2 H+ + Hexadecenoyl-ACP  (cytosol)
   Genes: bin25.fa_assembly.RAST.CDS.157_mRNA and bin25.fa_assembly.RAST.CDS.1020 and bin25.fa_assembly.RAST.CDS.1020_mRNA and bin25.fa_assembly.RAST.CDS.157

2. 3-hydroxyacyl-[acyl-carrier-protein] dehydratase (n-C12:1) (rxn07976_c0), EC 4.2.1.61
   (R)-3-hydroxy-cis-dodec-5-enoyl-[acyl-carrier protein] <-> H2O + trans-3-cis-5-dodecenoyl-[acyl-carrier protein]  (cytosol)
   Genes: bin25.fa_assembly.RAST.CDS.187_mRNA and bin25.fa_assembly.RAST.CDS.187

3. laurate-[acyl-carrier-protein] ligase (rxn08020_c0), EC 6.2.1.20
   ATP + ddca + ACP -> PPi + AMP + H+ + Dodecanoyl-ACP  (cytosol)
   Genes: bin25.fa_assembly.RAST.CDS.157_mRNA and bin25.fa_assembly.RAST.CDS.1020 and bin25.fa_assembly.RAST.CDS.1020_mRNA and bin25.fa_assembly.RAST.CDS.157

4. 3-hydroxyacyl-[acyl-carrier-protein] dehydratase (n-C18:0) (rxn07979_c0), EC 4.2.1.61
   R-3-Hydroxyoctadecanoyl-acyl-carrierprotein- <-> H2O + trans-octadec-2-enoyl-[acyl-carrier protein]  (cytosol)
   Genes: bin25.fa_assembly.RAST.CDS.187_mRNA and bin25.fa_assembly.RAST.CDS.187

5. acyl-[acyl-carrier-protein] synthetase  (n-C14:1) (rxn08015_c0), EC 6.2.1.20
   ATP + ACP + tetradecenoate -> PPi + AMP + 2 H+ + Tetradecenoyl-ACP  (cytosol)
   Genes: bin25.fa_assembly.RAST.CDS.157_mRNA and bin25.fa_assembly.RAST.CDS.1020 and bin25.fa_assembly.RAST.CDS.1020_mRNA and bin25.fa_assembly.RAST.CDS.157

6. 3-hydroxyacyl-[acyl-carrier-protein] dehydratase (n-C14:1) (rxn07977_c0), EC 4.2.1.61
   (R)-3-hydroxy-cis-myristol-7-eoyl-[acyl-carrier protein] <-> H2O + trans-3-cis-7-myristoleoyl-[acyl-carrier protein]  (cytosol)
   Genes: bin25.fa_assembly.RAST.CDS.187_mRNA and bin25.fa_assembly.RAST.CDS.187